LLm2 (Chrats-Melkonian/mi_cheese): Transport, extracellular
Organism: an organism or community that the file does not name
35 reactions and 27 genes.
The model file names no subsystems; reactions are grouped by the subsystem or pathway that their identifiers have in BiGG, VMH, KEGG or MetaCyc, so a group may be only a fragment of its pathway.

reaction | equation | compartment | EC | gene rule | PMID
4 aminobutyrate reversible transport in via proton symport | 4-Aminobutanoate [extracellular space] + H+ [extracellular space] <=> 4-Aminobutanoate [cytosol] + H+ [cytosol] | several | - | CHCC6086_ID_8_100 | -
Acetaldehyde reversible transport | Acetaldehyde [extracellular space] <=> Acetaldehyde [cytosol] | several | - | none (spontaneous) | -
N-acetyl-D-mannosamine transport via PTS | Phosphoenolpyruvate [cytosol] + N-Acetyl-D-mannosamine [extracellular space] => N-Acetyl-D-mannosamine 6-phosphate [cytosol] + Pyruvate [cytosol] | several | - | CHCC6086_ID_19_20 and CHCC6086_ID_19_21 and CHCC6086_ID_19_22 | -
L alanine reversible transport via proton symport | L-Alanine [extracellular space] + H+ [extracellular space] <=> L-Alanine [cytosol] + H+ [cytosol] | several | - | CHCC6086_ID_15_82 | -
D arabinose reversible transport | D Arabinose [extracellular space] <=> D Arabinose [cytosol] | several | - | - | -
L arganine reversible transport via proton symport | L-Arginine [extracellular space] + H+ [extracellular space] => L-Arginine [cytosol] + H+ [cytosol] | several | - | CHCC6086_ID_2_224 or CHCC6086_ID_2_268 or (CHCC6086_ID_19_28 and CHCC6086_ID_2_224) | -
Butyrate transport via proton symport, reversible | Butyrate (n-C4:0) [extracellular space] + H+ [extracellular space] <=> Butyrate (n-C4:0) [cytosol] + H+ [cytosol] | several | - | - | -
Choline transport via proton symport | Choline [extracellular space] + H+ [extracellular space] <=> Choline [cytosol] + H+ [cytosol] | several | - | - | -
CO2 transporter via diffusion | CO2 [extracellular space] <=> CO2 [cytosol] | several | - | none (spontaneous) | -
Carnitine/butyrobetaine antiporter | Gamma-butyrobetaine [cytosol] + L-Carnitine [extracellular space] => L-Carnitine [cytosol] + Gamma-butyrobetaine [extracellular space] | several | - | - | -
Deoxyribose transport via ABC system | ATP [cytosol] + H2O [cytosol] + Deoxyribose [extracellular space] => ADP [cytosol] + H+ [cytosol] + Phosphate [cytosol] + Deoxyribose [cytosol] | several | - | CHCC6086_ID_19_88 and CHCC6086_ID_19_89 and CHCC6086_ID_19_90 and CHCC6086_ID_19_91 | -
Ethanolamine transport via diffusion  extracellular | Ethanolamine [extracellular space] <=> Ethanolamine [cytosol] | several | - | - | -
Fructose transport via PEP:Pyr PTS (f6p generating) | Phosphoenolpyruvate [cytosol] + D-Fructose [extracellular space] => D-Fructose 6-phosphate [cytosol] + Pyruvate [cytosol] | several | - | CHCC6086_ID_19_20 and CHCC6086_ID_19_21 and CHCC6086_ID_19_22 | -
Glyceraldehyde facilitated diffusion | D-Glyceraldehyde [extracellular space] <=> D-Glyceraldehyde [cytosol] | several | - | CHCC6086_ID_11_238 | -
Glycolate transport via proton symport, reversible | Glycolate [extracellular space] + H+ [extracellular space] <=> Glycolate [cytosol] + H+ [cytosol] | several | - | - | -
Glycerol transport via channel | Glycerol [cytosol] <=> Glycerol [extracellular space] | several | - | CHCC6086_ID_11_238 or CHCC6086_ID_1_160 | -
Glycine reversible transport via proton symport | Glycine [extracellular space] + H+ [extracellular space] <=> Glycine [cytosol] + H+ [cytosol] | several | - | CHCC6086_ID_15_82 | -
Guanine reversible transport via proton symport | Guanine [extracellular space] + H+ [extracellular space] => Guanine [cytosol] + H+ [cytosol] | several | - | CHCC6086_ID_16_5 | -
H2O transport via diffusion | H2O [extracellular space] <=> H2O [cytosol] | several | - | none (spontaneous) | -
H2St | Hydrogen sulfide [extracellular space] <=> Hydrogen sulfide [cytosol] | several | - | none (spontaneous) | -
Hypoxanthine reversible transport via proton symport | H+ [extracellular space] + Hypoxanthine [extracellular space] => H+ [cytosol] + Hypoxanthine [cytosol] | several | - | CHCC6086_ID_16_5 | -
Potassium reversible transport  via proton symport | H+ [extracellular space] + Potassium [extracellular space] => H+ [cytosol] + Potassium [cytosol] | several | - | CHCC6086_ID_29_10 or CHCC6086_ID_29_9 or CHCC6086_ID_6_147 | -
L lysine reversible transport via proton symport | H+ [extracellular space] + L-Lysine [extracellular space] => H+ [cytosol] + L-Lysine [cytosol] | several | - | CHCC6086_ID_15_93 or CHCC6086_ID_4_26 | -
Melibiose transport in via symport | H+ [extracellular space] + Melibiose [extracellular space] => H+ [cytosol] + Melibiose [cytosol] | several | - | CHCC6086_ID_1_63 | -
Sodium proton antiporter  HNA is 11 | Sodium [cytosol] + H+ [extracellular space] => H+ [cytosol] + Sodium [extracellular space] | several | - | CHCC6086_ID_11_243 | -
Sodium proton antiporter (H:NA is 1.5) | 2 Sodium [cytosol] + 3 H+ [extracellular space] => 3 H+ [cytosol] + 2 Sodium [extracellular space] | several | - | CHCC6086_ID_11_243 or CHCC6086_ID_15_106 | -
Ammonia reversible transport | Ammonium [extracellular space] <=> Ammonium [cytosol] | several | - | CHCC6086_ID_19_134 (can also be spontaneous) | -
NMN permease | NMN [extracellular space] => NMN [cytosol] | several | - | CHCC6086_ID_23_15 | -
O2 transport  diffusion | O2 [extracellular space] <=> O2 [cytosol] | several | - | none (spontaneous) | -
L proline reversible transport via proton symport | H+ [extracellular space] + L-Proline [extracellular space] <=> H+ [cytosol] + L-Proline [cytosol] | several | - | CHCC6086_ID_8_100 | -
Putrescine/ornithine antiporter | Ornithine [cytosol] + Putrescine [extracellular space] <=> Putrescine [cytosol] + Ornithine [extracellular space] | several | - | CHCC6086_ID_2_268 | -
Spermidine transport out via proton antiport | Spermidine [cytosol] + H+ [extracellular space] => H+ [cytosol] + Spermidine [extracellular space] | several | - | CHCC6086_ID_2_212 | -
Thiamine transport in via proton symport | H+ [extracellular space] + Thiamin [extracellular space] => H+ [cytosol] + Thiamin [cytosol] | several | - | - | -
Urea transport via facilitate diffusion | Urea [extracellular space] <=> Urea [cytosol] | several | - | CHCC6086_ID_11_238 | -
Xanthine reversible transport | Xanthine [extracellular space] <=> Xanthine [cytosol] | several | - | CHCC6086_ID_11_95 | -